AGORA2 Blautia torques ERR1022479: Heme synthesis
Organism: Blautia torques ERR1022479
5 reactions and 4 genes.

1. Coproporphyrinogen Oxidase (O2 Required) (CPPPGO), EC 1.3.3.3
   Coproporphyrinogen III + 2 proton + O2 -> 2 Carbon dioxide + 2 Water + Protoporphyrinogen IX  (cytosol)
   Genes: ERR1022479.contigs.RAST.CDS.1571 or ERR1022479.contigs.RAST.CDS.3199
   Rhea 18260; KEGG R03220; MetaNetX MNXR96880

2. glutamate-1-semialdehyde aminotransferase (G1SAT), EC 5.4.3.8
   L-Glutamate 1-semialdehyde <-> 5-Amino-4-oxopentanoate  (cytosol)
   MetaNetX MNXR2422

3. Porphobilinogen Synthase (PPBNGS), EC 4.2.1.24
   2 5-Amino-4-oxopentanoate -> 2 Water + proton + Porphobilinogen  (cytosol)
   Rhea 24067; KEGG R00036; MetaNetX MNXR103095

4. Hydroxymethylbilane Synthase (HMBS), EC 2.5.1.61, 4.3.1.8
   Water + 4 Porphobilinogen -> Hydroxymethylbilane + 4 Ammonium  (cytosol)
   Genes: ERR1022479.contigs.RAST.CDS.5291
   Rhea 13188; KEGG R00084; MetaNetX MNXR100658

5. Uroporphyrinogen-Iii Synthase (UPP3S), EC 4.2.1.75
   Hydroxymethylbilane -> Water + Uroporphyrinogen III  (cytosol)
   Genes: ERR1022479.contigs.RAST.CDS.5292
   KEGG R03165; MetaNetX MNXR105139

Genes: ERR1022479.contigs.RAST.CDS.1571, ERR1022479.contigs.RAST.CDS.3199, ERR1022479.contigs.RAST.CDS.5291, ERR1022479.contigs.RAST.CDS.5292